ViNE_precursor (diCenzo-GC/ViNE_Reconstruction): acetate conversion to acetyl-CoA
Organism: an organism or community that the file does not name
12 reactions and 33 genes.

- Leave_ACET + Leave_ATP + Leave_CO-A → Leave_AMP + Leave_ACETYL-COA + Leave_PPI in the H. acetate—CoA ligase, encoded by Leave_MtrunA17Chr7g0252691 or Leave_MtrunA17Chr8g0378931 or Leave_MtrunA17Chr8g0351251 or Leave_MtrunA17Chr2g0307631.
- Root_ACET + Root_ATP + Root_CO-A → Root_AMP + Root_ACETYL-COA + Root_PPI in the H. acetate—CoA ligase, encoded by Root_MtrunA17Chr7g0252691 or Root_MtrunA17Chr8g0378931 or Root_MtrunA17Chr8g0351251 or Root_MtrunA17Chr2g0307631.
- NoduleI_ACET + NoduleI_ATP + NoduleI_CO-A → NoduleI_AMP + NoduleI_ACETYL-COA + NoduleI_PPI in the H. acetate—CoA ligase, encoded by NoduleI_MtrunA17Chr7g0252691 or NoduleI_MtrunA17Chr8g0378931 or NoduleI_MtrunA17Chr8g0351251 or NoduleI_MtrunA17Chr2g0307631.
- NoduleI_CO-A + NoduleI_ACET + NoduleI_ATP → NoduleI_AMP + NoduleI_PPI + NoduleI_ACETYL-COA in the compartment X. acetate—CoA ligase, encoded by NoduleI_MtrunA17Chr7g0252691 or NoduleI_MtrunA17Chr8g0378931 or NoduleI_MtrunA17Chr8g0351251 or NoduleI_MtrunA17Chr8g0378581 or NoduleI_MtrunA17Chr2g0307631.
- NoduleIId_ACET + NoduleIId_ATP + NoduleIId_CO-A → NoduleIId_AMP + NoduleIId_ACETYL-COA + NoduleIId_PPI in the H. acetate—CoA ligase, encoded by NoduleIId_MtrunA17Chr7g0252691 or NoduleIId_MtrunA17Chr8g0378931 or NoduleIId_MtrunA17Chr8g0351251 or NoduleIId_MtrunA17Chr2g0307631.
- NoduleIId_CO-A + NoduleIId_ACET + NoduleIId_ATP → NoduleIId_AMP + NoduleIId_PPI + NoduleIId_ACETYL-COA in the compartment X. acetate—CoA ligase, encoded by NoduleIId_MtrunA17Chr7g0252691 or NoduleIId_MtrunA17Chr8g0378931 or NoduleIId_MtrunA17Chr8g0351251 or NoduleIId_MtrunA17Chr8g0378581 or NoduleIId_MtrunA17Chr2g0307631.
- NoduleIIp_ACET + NoduleIIp_ATP + NoduleIIp_CO-A → NoduleIIp_AMP + NoduleIIp_ACETYL-COA + NoduleIIp_PPI in the H. acetate—CoA ligase, encoded by NoduleIIp_MtrunA17Chr7g0252691 or NoduleIIp_MtrunA17Chr8g0378931 or NoduleIIp_MtrunA17Chr8g0351251 or NoduleIIp_MtrunA17Chr2g0307631.
- NoduleIIp_CO-A + NoduleIIp_ACET + NoduleIIp_ATP → NoduleIIp_AMP + NoduleIIp_PPI + NoduleIIp_ACETYL-COA in the compartment X. acetate—CoA ligase, encoded by NoduleIIp_MtrunA17Chr7g0252691 or NoduleIIp_MtrunA17Chr8g0378931 or NoduleIIp_MtrunA17Chr8g0351251 or NoduleIIp_MtrunA17Chr8g0378581 or NoduleIIp_MtrunA17Chr2g0307631.
- NoduleIZ_ACET + NoduleIZ_ATP + NoduleIZ_CO-A → NoduleIZ_AMP + NoduleIZ_ACETYL-COA + NoduleIZ_PPI in the H. acetate—CoA ligase, encoded by NoduleIZ_MtrunA17Chr7g0252691 or NoduleIZ_MtrunA17Chr8g0378931 or NoduleIZ_MtrunA17Chr8g0351251 or NoduleIZ_MtrunA17Chr2g0307631.
- NoduleIZ_CO-A + NoduleIZ_ACET + NoduleIZ_ATP → NoduleIZ_AMP + NoduleIZ_PPI + NoduleIZ_ACETYL-COA in the compartment X. acetate—CoA ligase, encoded by NoduleIZ_MtrunA17Chr7g0252691 or NoduleIZ_MtrunA17Chr8g0378931 or NoduleIZ_MtrunA17Chr8g0351251 or NoduleIZ_MtrunA17Chr8g0378581 or NoduleIZ_MtrunA17Chr2g0307631.
- NoduleIII_ACET + NoduleIII_ATP + NoduleIII_CO-A → NoduleIII_AMP + NoduleIII_ACETYL-COA + NoduleIII_PPI in the H. acetate—CoA ligase, encoded by NoduleIII_MtrunA17Chr7g0252691 or NoduleIII_MtrunA17Chr8g0378931 or NoduleIII_MtrunA17Chr8g0351251 or NoduleIII_MtrunA17Chr2g0307631.
- NoduleIII_CO-A + NoduleIII_ACET + NoduleIII_ATP → NoduleIII_AMP + NoduleIII_PPI + NoduleIII_ACETYL-COA in the compartment X. acetate—CoA ligase, encoded by NoduleIII_MtrunA17Chr7g0252691 or NoduleIII_MtrunA17Chr8g0378931 or NoduleIII_MtrunA17Chr8g0351251 or NoduleIII_MtrunA17Chr8g0378581 or NoduleIII_MtrunA17Chr2g0307631.